One subsystem of SRR9219827.asm1 (Gibbons-Lab/2021_microbiome_course_data), a genome-scale metabolic model of an organism or community that the file does not name: 20 reactions and 25 genes.
The model file names no subsystems; reactions are grouped by the subsystem or pathway that their identifiers have in BiGG, VMH, KEGG or MetaCyc, so a group may be only a fragment of its pathway.

reaction | equation | compartment | EC | gene rule | PMID
3-deoxy-D-arabino-heptulosonate 7-phosphate synthetase | D-Erythrose 4-phosphate + H2O + Phosphoenolpyruvate -> 2-Dehydro-3-deoxy-D-arabino-heptonate 7-phosphate + Phosphate | cytosol | 2.5.1.54 | k141_33_209 or k141_33_210 | -
3-dehydroquinate synthase | 2-Dehydro-3-deoxy-D-arabino-heptonate 7-phosphate -> 3-Dehydroquinate + Phosphate | cytosol | 4.2.3.4 | k141_29_272 | -
3-dehydroquinate dehydratase, irreversible | 3-Dehydroquinate -> 3-Dehydroshikimate + H2O | cytosol | 4.2.1.10 | k141_29_272 or k141_29_273 or k141_32_43 | -
Shikimate dehydrogenase | 3-Dehydroshikimate + H+ + NADPH <-> NADP+ + Shikimate | cytosol | 1.1.1.25, 1.1.1.282 | k141_14_20 or k141_29_272 | -
Shikimate kinase | ATP + Shikimate -> ADP + H+ + Shikimate 5-phosphate | cytosol | 2.7.1.71 | k141_29_272 | -
3-phosphoshikimate 1-carboxyvinyltransferase | Phosphoenolpyruvate + Shikimate 5-phosphate <-> 5-O-(1-Carboxyvinyl)-3-phosphoshikimate + Phosphate | cytosol | 2.5.1.19 | k141_23_97 or k141_29_248 or k141_29_272 | -
Chorismate synthase | 5-O-(1-Carboxyvinyl)-3-phosphoshikimate -> Chorismate + Phosphate | cytosol | 4.2.3.5 | k141_29_271 | -
Anthranilate synthase | Chorismate + L-Glutamine -> Anthranilate + L-Glutamate + H+ + Pyruvate | cytosol | 4.1.3.27 | k141_14_78 or k141_25_47 or (k141_14_78 and k141_23_54) or (k141_14_78 and k141_25_47) | -
Anthranilate phosphoribosyltransferase | Anthranilate + 5-Phospho-alpha-D-ribose 1-diphosphate -> Diphosphate + N-(5-Phospho-D-ribosyl)anthranilate | cytosol | 2.4.2.18 | k141_14_78 or k141_23_54 or k141_25_47 | -
Phosphoribosylanthranilate isomerase (irreversible) | N-(5-Phospho-D-ribosyl)anthranilate -> 1-(2-Carboxyphenylamino)-1-deoxy-D-ribulose 5-phosphate | cytosol | 5.3.1.24 | k141_23_158 or k141_29_58 | -
Indole-3-glycerol-phosphate synthase | 1-(2-Carboxyphenylamino)-1-deoxy-D-ribulose 5-phosphate + H+ -> C'-(3-Indolyl)-glycerol 3-phosphate + CO2 + H2O | cytosol | 4.1.1.48 | k141_14_77 or k141_25_47 | -
Tryptophan synthase (indoleglycerol phosphate) | C'-(3-Indolyl)-glycerol 3-phosphate + L-Serine -> Glyceraldehyde 3-phosphate + H2O + L-Tryptophan | cytosol | 4.2.1.20 | k141_14_76 or k141_14_77 or (k141_14_76 and k141_14_77) | -
Tryptophan synthase (indoleglycerol phosphate) | C'-(3-Indolyl)-glycerol 3-phosphate -> Glyceraldehyde 3-phosphate + Indole | cytosol | 4.1.2.8, 4.2.1.20 | k141_14_76 or k141_14_77 or (k141_14_76 and k141_14_77) | -
Tryptophan synthase (indole) | Indole + L-Serine -> H2O + L-Tryptophan | cytosol | 4.2.1.122, 4.2.1.20 | k141_14_77 or (k141_14_76 and k141_14_77) | -
Phenylalanine transaminase | 2-Oxoglutarate + L-Phenylalanine <-> L-Glutamate + Phenylpyruvate | cytosol | 2.6.1.1, 2.6.1.5, 2.6.1.57, 2.6.1.9 | k141_13_44 or k141_14_27 or k141_16_13 or k141_23_162 or k141_29_40 or k141_33_132 or k141_33_182 | -
Tyrosine transaminase | 2-Oxoglutarate + L-Tyrosine <-> 3-(4-Hydroxyphenyl)pyruvate + L-Glutamate | cytosol | 2.6.1.1, 2.6.1.5, 2.6.1.57, 2.6.1.9 | k141_13_44 or k141_14_27 or k141_16_13 or k141_23_162 or k141_29_40 or k141_33_132 or k141_33_182 | -
Tyrosine transaminase  irreversible | 3-(4-Hydroxyphenyl)pyruvate + L-Glutamate -> 2-Oxoglutarate + L-Tyrosine | cytosol | 2.6.1.1, 2.6.1.5, 2.6.1.57, 2.6.1.9 | k141_33_182 | -
Chorismate mutase | Chorismate -> Prephenate | cytosol | 5.4.99.5 | k141_32_58 | -
Prephenate dehydrogenase | NAD+ + Prephenate -> 3-(4-Hydroxyphenyl)pyruvate + CO2 + NADH | cytosol | 1.3.1.12 | k141_23_97 or k141_32_58 | -
Prephenate dehydratase | H+ + Prephenate -> CO2 + H2O + Phenylpyruvate | cytosol | 4.2.1.51, 4.2.1.91 | k141_23_98 | -

Genes: k141_14_78, k141_23_54, k141_25_47, k141_32_58, k141_29_271, k141_33_209, k141_33_210, k141_29_272, k141_29_273, k141_32_43, k141_14_77, k141_13_44, k141_14_27, k141_16_13, k141_23_162, k141_29_40, k141_33_132, k141_33_182, k141_23_97, k141_23_98, k141_23_158, k141_29_58, k141_29_248, k141_14_20, k141_14_76

Subsystem: Tyrosine, Tryptophan, and Phenylalanine Metabolism